Biosynthesis of nucleotide sugars - Streptococcus parasanguinis ATCC 15912
KEGG pathway scp01250
Organism: Streptococcus parasanguinis ATCC 15912 (Prokaryotes > Bacteria > Bacilli > Streptococcus)
Derived from the reference map by orthology, which does not show that the pathway is active here.
Class: Pathway map

UDP-MurNAc biosynthesis, Fru-6P => UDP-MurNAc (module M00995, complete in this genome):
Step 1: D-Fructose 6-phosphate => D-Glucosamine 6-phosphate. L-Glutamine + D-Fructose 6-phosphate <=> L-Glutamate + D-Glucosamine 6-phosphate (R00768, EC 2.6.1.16). Catalysed by glutamine---fructose-6-phosphate transaminase (isomerizing): glmS (HMPREF0833_11732).
Step 2: D-Glucosamine 6-phosphate => alpha-D-Glucosamine 1-phosphate. alpha-D-Glucosamine 1-phosphate <=> D-Glucosamine 6-phosphate (R02060, EC 5.4.2.10). Catalysed by phosphoglucosamine mutase: glmM (HMPREF0833_10232).
Step 3: alpha-D-Glucosamine 1-phosphate => N-Acetyl-alpha-D-glucosamine 1-phosphate. Acetyl-CoA + alpha-D-Glucosamine 1-phosphate <=> CoA + N-Acetyl-alpha-D-glucosamine 1-phosphate (R05332, EC 2.3.1.157). Catalysed by bifunctional UDP-N-acetylglucosamine pyrophosphorylase / glucosamine-1-phosphate N-acetyltransferase: glmU (HMPREF0833_10145).
Step 4: N-Acetyl-alpha-D-glucosamine 1-phosphate => UDP-N-acetyl-alpha-D-glucosamine. UTP + N-Acetyl-alpha-D-glucosamine 1-phosphate <=> Diphosphate + UDP-N-acetyl-alpha-D-glucosamine (R00416, EC 2.7.7.23). Catalysed by bifunctional UDP-N-acetylglucosamine pyrophosphorylase / glucosamine-1-phosphate N-acetyltransferase: glmU.
Step 5: UDP-N-acetyl-alpha-D-glucosamine => UDP-N-acetyl-3-(1-carboxyvinyl)-D-glucosamine. Phosphoenolpyruvate + UDP-N-acetyl-alpha-D-glucosamine <=> UDP-N-acetyl-3-(1-carboxyvinyl)-D-glucosamine + Orthophosphate (R00660, EC 2.5.1.7). Catalysed by UDP-N-acetylglucosamine 1-carboxyvinyltransferase: murA (HMPREF0833_10217), murA (HMPREF0833_10311).
Step 6: UDP-N-acetyl-3-(1-carboxyvinyl)-D-glucosamine => UDP-N-acetylmuramate. UDP-N-acetylmuramate + NAD+ <=> UDP-N-acetyl-3-(1-carboxyvinyl)-D-glucosamine + NADH + H+ (R03191, EC 1.3.1.98). Catalysed by UDP-N-acetylmuramate dehydrogenase: murB (HMPREF0833_10715). Alternatively: UDP-N-acetylmuramate + NADP+ <=> UDP-N-acetyl-3-(1-carboxyvinyl)-D-glucosamine + NADPH + H+ (R03192, EC 1.3.1.98). Catalysed by UDP-N-acetylmuramate dehydrogenase: murB.

dTDP-L-Rha biosynthesis, Glc-1P => dTDP-L-Rha (module M00793, complete in this genome):
Step 1: D-Glucose 1-phosphate => dTDP-glucose. dTTP + D-Glucose 1-phosphate <=> Diphosphate + dTDP-glucose (R02328, EC 2.7.7.24). Catalysed by glucose-1-phosphate thymidylyltransferase: rfbA (HMPREF0833_10777).
Step 2: dTDP-glucose => dTDP-4-oxo-6-deoxy-D-glucose. dTDP-glucose <=> dTDP-4-oxo-6-deoxy-D-glucose + H2O (R06513, EC 4.2.1.46). Catalysed by dTDP-glucose 4,6-dehydratase: rfbB (HMPREF0833_10775).
Step 3: dTDP-4-oxo-6-deoxy-D-glucose <=> dTDP-4-dehydro-beta-L-rhamnose (R06514, EC 5.1.3.13). Catalysed by dTDP-4-dehydrorhamnose 3,5-epimerase: HMPREF0833_10776.
Step 4: dTDP-4-dehydro-beta-L-rhamnose => dTDP-L-rhamnose. dTDP-L-rhamnose + NADP+ <=> dTDP-4-dehydro-beta-L-rhamnose + NADPH + H+ (R02777, EC 1.1.1.133). Catalysed by dTDP-4-dehydrorhamnose reductase: rfbD (HMPREF0833_10294).

UDP-Glc biosynthesis, Glc => UDP-Glc (module M00549, complete in this genome):
Step 1: alpha-D-Glucose => alpha-D-Glucose 6-phosphate. ATP + alpha-D-Glucose <=> ADP + alpha-D-Glucose 6-phosphate (R01786, EC 2.7.1.2). Catalysed by glucokinase: glk (HMPREF0833_10583).
Step 2: alpha-D-Glucose 6-phosphate => D-Glucose 1-phosphate. D-Glucose 1-phosphate <=> alpha-D-Glucose 6-phosphate (R00959, EC 5.4.2.2). Catalysed by phosphoglucomutase: pgcA (HMPREF0833_10457).
Step 3: D-Glucose 1-phosphate => UDP-glucose. UTP + D-Glucose 1-phosphate <=> Diphosphate + UDP-glucose (R00289, EC 2.7.7.9). Catalysed by UTP--glucose-1-phosphate uridylyltransferase: galU (HMPREF0833_11330).

UDP-Gal biosynthesis, Gal => UDP-Gal (module M00554, complete in this genome):
Step 1: alpha-D-Galactose => alpha-D-Galactose 1-phosphate. ATP + alpha-D-Galactose <=> ADP + alpha-D-Galactose 1-phosphate (R01092, EC 2.7.1.6). Catalysed by galactokinase: galK (HMPREF0833_10742).
Step 2: alpha-D-Galactose 1-phosphate => UDP-alpha-D-galactose. UDP-glucose + alpha-D-Galactose 1-phosphate <=> D-Glucose 1-phosphate + UDP-alpha-D-galactose (R00955, EC 2.7.7.12). Catalysed by UDPglucose--hexose-1-phosphate uridylyltransferase: galT (HMPREF0833_10740).

Further reactions:
- D-Fructose 6-phosphate <=> D-Mannose 6-phosphate. D-Mannose 6-phosphate <=> D-Fructose 6-phosphate (R00772, EC 5.3.1.8). Catalysed by mannose-6-phosphate isomerase: manA (HMPREF0833_11108).
- UDP-N-acetyl-alpha-D-glucosamine <=> UDP-N-acetyl-D-mannosamine (R00420, EC 5.1.3.14). Catalysed by UDP-N-acetylglucosamine 2-epimerase (non-hydrolysing): HMPREF0833_11377, HMPREF0833_11650.
- UDP-glucose <=> UDP-alpha-D-galactose (R00291, EC 5.1.3.2). Catalysed by UDP-glucose 4-epimerase: galE (HMPREF0833_10286), galE (HMPREF0833_10739).
- D-Glucose 1-phosphate => ADP-glucose. ATP + D-Glucose 1-phosphate <=> Diphosphate + ADP-glucose (R00948, EC 2.7.7.27). Catalysed by glucose-1-phosphate adenylyltransferase: glgC (HMPREF0833_10204), glgD (HMPREF0833_10205).
- alpha-D-Glucose 6-phosphate <=> D-Fructose 6-phosphate (R13199, EC 5.3.1.9). Catalysed by glucose-6-phosphate isomerase: pgi (HMPREF0833_11340).
- D-Fructose => D-Fructose 6-phosphate. ATP + D-Fructose <=> ADP + D-Fructose 6-phosphate (R00760, EC 2.7.1.4). Catalysed by fructokinase: HMPREF0833_11117.

Modules complete in this genome:
- UDP-Glc biosynthesis, Glc => UDP-Glc (M00549)
- UDP-Gal biosynthesis, Gal => UDP-Gal (M00554)
- dTDP-L-Rha biosynthesis, Glc-1P => dTDP-L-Rha (M00793)
- UDP-GlcNAc biosynthesis, prokaryotes, Fru-6P => UDP-GlcNAc (M00909)
- UDP-MurNAc biosynthesis, Fru-6P => UDP-MurNAc (M00995)
